Cell wall biosynthesis in Enterococcus faecium 1230933
Subsystem of AGORA2 Enterococcus faecium 1230933, a genome-scale metabolic model of Enterococcus faecium 1230933, version 2.01. It holds 61 reactions and 40 genes.

- dTDP-4-amino-4,6-dideoxy-D-galactose <=> dTDP-3-oxo-4,6-dideoxy-D-glucose + Ammonium in the cytosol. dTDP-4-amino-4,6-dideoxy-D-glucose ammonia-lyase(dTDP-3-oxo-4,6-dideoxy-D-glucose-forming), encoded by WP_002304551.1 or EFPG_RS08760.
- CMP + 2 proton + Plasmenylethanolamine <=> 1-Alkenyl-2-acylglycerol + CDP-ethanolamine(1-) in the cytosol. R07384, encoded by EFPG_RS07285 or mraY.
- N-Acetyl-beta-D-mannosaminyl-1,4-N-acetyl-D- glucosaminyldiphosphoundecaprenol + 45 CDPglycerol <=> 45 CMP + 45 proton + Prenol-45n teichoic acid in the cytosol. CDP-glycerol polyglycerophosphate glycerophosphotransferase, no gene assigned.
- 45 D-alanine + 45 ATP + Prenol-45n teichoic acid => 45 AMP + 45 Water + 45 Diphosphate + Prenol-45n teichoic acid-alanine substituted in the cytosol. D-alanine-polyphosphoribitol ligase, encoded by (EFPG_RS07070 or EFPG_RS07075) and EFPG_RS07090 and EFPG_RS07080 and (EFPG_RS07085 or dltC).
- Peptidoglycan polymer (n-1 subunits) + Prenol-45n teichoic acid-alanine substituted <=> glycerol teichoic acid (n=45), linked, D-ala substituted + Undecaprenyl phosphate in the cytosol. Teichoic acid D-alanine substituted export, encoded by (EFPG_RS12035 or EFPG_RS11225) and EFPG_RS11220.
- UDP-N-acetyl-alpha-D-glucosamine(2-) + Undecaprenyl phosphate => UMP + Undecaprenyl diphospho N-acetyl-glucosamine in the cytosol. UDP-N-acetylglucosamine:undecaprenylphosphate N-acetylglucosamine -1-phosphate transferase (EC 2.7.8.33), encoded by EFPG_RS11165.
- Water + 30 UDP-N-acetyl-D-galactosamine(2-) + 30 UDPglucose <=> minor teichoic acid (acetylgalactosamine glucose phosphate, n=30) + 30 UDP + 30 UMP in the cytosol. Minor teichoic acid synthesis (n=30), no gene assigned.
- UDP-N-acetylmuramoyl-L-alanyl-gamma-D-glutamyl-L-lysyl-D-alanyl-D-alanine + Undecaprenyl phosphate => Undecaprenyl-diphospho-N-acetylmuramoyl-L-alanyl-gamma-D-glutamyl-L-lysyl-D-alanyl-D-alanine + UMP in the cytosol. phospho-N-acetylmuramoyl-pentapeptide-transferase (gamma-glutamate) (EC 2.7.8.13), encoded by EFPG_RS07285 or mraY.
- Undecaprenyl-diphospho-N-acetylmuramoyl-L-alanyl-gamma-D-glutamyl-L-lysyl-D-alanyl-D-alanine + UDP-N-acetyl-alpha-D-glucosamine(2-) => proton + Undecaprenyl-diphospho-N-acetylmuramoyl-(N-acetylglucosamine)-L-alanyl-gamma-D-glutamyl-L-lysyl-D-alanyl-D-alanine + UDP in the cytosol. UDP-N-acetylglucosamine-N-acetylmuramyl-(pentapeptide)pyrophosphoryl-undecaprenol N-acetylglucosamine transferase (EC 2.4.1.227), encoded by murG or EFPG_RS07295.
- ATP + Ammonium + Undecaprenyl-diphospho-N-acetylmuramoyl-(N-acetylglucosamine)-L-alanyl-gamma-D-glutamyl-L-lysyl-D-alanyl-D-alanine => ADP + proton + hydrogenphosphate + Undecaprenyl-diphospho-N-acetylmuramoyl-(N-acetylglucosamine)-L-alanyl-D-isoglutaminyl-L-lysyl-D-alanyl-D-alanine in the cytosol. glutamine synthetase (uaaGgla) (EC 6.3.1.2), encoded by EFPG_RS06910.
- Undecaprenyl phosphate + UDP-N-acetylmuramoyl-L-alanyl-D-glutamyl-meso-2,6-diaminopimeloyl-D-alanyl-D-alanine => Undecaprenyl-diphospho-N-acetylmuramoyl-L-alanyl-D-glutamyl-meso-2,6-diaminopimeloyl-D-alanyl-D-alanine + UMP in the cytosol. phospho-N-acetylmuramoyl-pentapeptide-transferase (meso-2,6-diaminopimelate) (EC 2.7.8.13), encoded by mraY or EFPG_RS07285.
- UDP-N-acetyl-alpha-D-glucosamine(2-) + Undecaprenyl-diphospho-N-acetylmuramoyl-L-alanyl-D-glutamyl-meso-2,6-diaminopimeloyl-D-alanyl-D-alanine => proton + Undecaprenyl-diphospho-N-acetylmuramoyl-(N-acetylglucosamine)-L-ala-D-glu-meso-2,6-diaminopimeloyl-D-ala-D-ala + UDP in the cytosol. UDP-N-acetylglucosamine-N-acetylmuramyl-(pentapeptide)pyrophosphoryl-undecaprenol N-acetylglucosamine transferase (EC 2.4.1.227), encoded by murG or EFPG_RS07295.
- ATP + Ammonium + Undecaprenyl-diphospho-N-acetylmuramoyl-(N-acetylglucosamine)-L-ala-D-glu-meso-2,6-diaminopimeloyl-D-ala-D-ala => ADP + proton + hydrogenphosphate + Undecaprenyl-diphospho-N-acetylmuramoyl-(N-acetylglucosamine)-L-alanyl-D-glutaminyl-meso-2,6-diaminopimeloyl-D-alanyl-D-alanine in the cytosol. glutamine synthetase (uaagmda) (EC 6.3.1.2), encoded by EFPG_RS06910.
- Peptidoglycan polymer (n-1 subunits) + proton + Undecaprenyl-diphospho-N-acetylmuramoyl-(N-acetylglucosamine)-L-ala-D-glu-meso-2,6-diaminopimeloyl-D-ala-D-ala => Peptidoglycan polymer (n subunits) + Carbon dioxide + Undecaprenyl diphosphate in the cytosol. Peptidoglycan subunit synthesis, encoded by EFPG_RS01470 or EFPG_RS09875 or EFPG_RS12800.
- Water + Undecaprenyl diphosphate => proton + hydrogenphosphate + Undecaprenyl phosphate in the cytosol. undecaprenyl-diphosphatase (EC 3.6.1.27), encoded by E6A31_RS05850 or EFPG_RS01130.
- Peptidoglycan polymer (n-1 subunits) + Prenol-45n teichoic acid-glucose substituted <=> glycerol teichoic acid (n=45), linked, glucose substituted + Undecaprenyl phosphate in the cytosol. Teichoic acid glucose substituted export, encoded by (EFPG_RS12035 or EFPG_RS11225) and EFPG_RS11220.
- Peptidoglycan polymer (n-1 subunits) + Prenol-45n teichoic acid <=> glycerol teichoic acid (n=45), linked, unsubstituted + Undecaprenyl phosphate in the cytosol. Teichoic acid unsubstituted export, encoded by (EFPG_RS11225 or EFPG_RS12035) and EFPG_RS11220.
- Prenol-45n teichoic acid + 45 UDPglucose <=> 45 proton + Prenol-45n teichoic acid-glucose substituted + 45 UDP in the cytosol. Polyglycerol-phosphate alpha-glucosyltransferase, no gene assigned.
- Ethanolamine => Acetaldehyde + Ammonium in the cytosol. Ethanolamine ammonia-lyase (EC 4.3.1.7), encoded by purB or EFPG_RS00895.
- Acetyl-CoA + D-Glucosamine 1-phosphate => N-Acetyl-D-glucosamine 1-phosphate + Coenzyme A + proton in the cytosol. glucosamine-1-phosphate N-acetyltransferase (EC 2.3.1.157), encoded by 565656.3.1883_5_4.peg.
- ATP + Ammonium + Undecaprenyl-diphospho-N-acetylmuramoyl-(N-acetylglucosamine)-L-alanyl-D-glutamyl-L-lysyl-D-alanyl-D-alanine => ADP + proton + hydrogenphosphate + Undecaprenyl-diphospho-N-acetylmuramoyl-(N-acetylglucosamine)-L-alanyl-D-glutaminyl-L-lysyl-D-alanyl-D-alanine in the cytosol. glutamine synthetase (uaaAgld) (EC 6.3.1.2), encoded by EFPG_RS06910.
- Glycerol 3-phosphate + fa6coa,Iso-C16:0 CoA Isohexadecanoyl-CoA <=> 1-hexadecanoyl-sn-glycerol 3-phosphate + Coenzyme A in the cytosol. Hexadecanoyl(palmitoyl)-glycerol-3-phosphate O-acyltransferase, encoded by plsY or (EFPG_RS04280 and EFPG_RS00615).
- 1,2-Diisoheptadecanoyl-sn-glycerol + UDPglucose <=> proton + Monoglucosyl-1,2 diisoheptadecanoylglycerol + UDP in the cytosol. isoheptadecanoyl-UDP-glucosyltransferase (monoglucosyl), no gene assigned.
- Monoglucosyl-1,2 diisoheptadecanoylglycerol + UDPglucose <=> Diglucosyl-1,2 diisoheptadecanoylglycerol + proton + UDP in the cytosol. isoheptadecanoyl-UDP-glucosyltransferase (diglucosyl), no gene assigned.
- 24 CDPglycerol + Diglucosyl-1,2 diisoheptadecanoylglycerol <=> 24 CMP + 24 proton + Isoheptadecanoyllipoteichoic acid (n=24), linked, unsubstituted in the cytosol. isoheptadecanoyl-lipoteichoic acid synthesis (n=24), linked, unsubstituted (EC 2.7.8.12), no gene assigned.
- Isoheptadecanoyllipoteichoic acid (n=24), linked, unsubstituted + 24 UDPglucose <=> 24 proton + Isoheptadecanoyllipoteichoic acid (n=24), linked, glucose substituted + 24 UDP in the cytosol. Isoheptadecanoyl-lipoteichoic acid synthesis n=24 linked glucose substituted, no gene assigned.
- 24 D-alanine + 24 ATP + Isoheptadecanoyllipoteichoic acid (n=24), linked, unsubstituted => 24 AMP + 24 Water + Isoheptadecanoyllipoteichoic acid (n=24), linked, D-alanine substituted + 24 Diphosphate in the cytosol. Isoheptadecanoyl-lipoteichoic acid synthesis n=24 unlinked D-alanine substituted, encoded by EFPG_RS07090.
- Isoheptadecanoyllipoteichoic acid (n=24), linked, unsubstituted + 24 UDP-N-acetyl-alpha-D-glucosamine(2-) <=> 24 proton + Isoheptadecanoyllipoteichoic acid (n=24), linked, N-acetyl-D-glucosamine + 24 UDP in the cytosol. isoheptadecanoyl-lipoteichoic acid synthesis (n=24), linked, N-acetylglucosamine substituted (EC 2.7.8.-), encoded by EFPG_RS11165.
- D-Glucosamine 1-phosphate <=> D-Glucosamine 6-phosphate in the cytosol. phosphoglucosamine mutase (EC 5.4.2.10), encoded by 565656.3.1438_3.peg or 565656.3.446_3.peg.
- Glycerol 3-phosphate + Stearoyl-CoA (n-C18:0CoA) => 1-octadecanoyl-sn-glycerol 3-phosphate + Coenzyme A in the cytosol. Stearoyl-glycerol-3-phosphate O-acyltransferase, encoded by plsY or (EFPG_RS04280 and EFPG_RS00615).
- 1,2-Diacyl-sn-glycerol (dioctadecanoyl, n-C18:0) + UDPglucose => proton + Monoglucosyl-1,2 distearoylglycerol + UDP in the cytosol. Stearoyl-UDP-glucosyltransferase monoglucosyl, no gene assigned.
- Monoglucosyl-1,2 distearoylglycerol + UDPglucose => Diglucosyl-1,2 distearoylglycerol + proton + UDP in the cytosol. Stearoyl-UDP-glucosyltransferase diglucosyl, no gene assigned.
- 24 CDPglycerol + Diglucosyl-1,2 distearoylglycerol <=> 24 CMP + 24 proton + Stearoyllipoteichoic acid (n=24), linked, unsubstituted in the cytosol. stearoyl-lipoteichoic acid synthesis (n=24), linked, unsubstituted (EC 2.7.8.12), no gene assigned.
- Stearoyllipoteichoic acid (n=24), linked, unsubstituted + 24 UDPglucose <=> 24 proton + Stearoyllipoteichoic acid (n=24), linked, glucose substituted + 24 UDP in the cytosol. Stearoyl-lipoteichoic acsd synthesis n=24 linked glucose substituted, no gene assigned.
- 24 D-alanine + 24 ATP + Stearoyllipoteichoic acid (n=24), linked, unsubstituted => 24 AMP + 24 Water + 24 Diphosphate + Stearoyllipoteichoic acid (n=24), linked, D-alanine substituted in the cytosol. Stearoyl-lipoteichoic acid synthesis n=24 unlinked D-alanine substituted, encoded by EFPG_RS07090.
- Stearoyllipoteichoic acid (n=24), linked, unsubstituted + 24 UDP-N-acetyl-alpha-D-glucosamine(2-) <=> 24 proton + Stearoyllipoteichoic acid (n=24), linked, N-acetyl-D-glucosamine + 24 UDP in the cytosol. stearoyl-lipoteichoic acid synthesis (n=24), linked, N-acetylglucosamine substituted (EC 2.7.8.-), encoded by EFPG_RS11165.
- Glycerol 3-phosphate + Tetradecanoyl-CoA (n-C14:0CoA) <=> 1-tetradecanoyl-sn-glycerol 3-phosphate + Coenzyme A in the cytosol. Tetradecanoyl-CoA(myristoyl)-glycerol-3-phosphate O-acyltransferase, encoded by plsY or (EFPG_RS04280 and EFPG_RS00615).
- 24 CDPglycerol + Diglucosyl-1,2 dianteisoheptadecanoylglycerol <=> Anteisoheptadecanoyllipoteichoic acid (n=24), linked, unsubstituted + 24 CMP + 24 proton in the cytosol. anteisoheptadecanoyl-lipoteichoic acid synthesis (n=24), linked, unsubstituted (EC 2.7.8.12), no gene assigned.
- Anteisoheptadecanoyllipoteichoic acid (n=24), linked, unsubstituted + 24 UDPglucose <=> Anteisoheptadecanoyllipoteichoic acid (n=24), linked, glucose substituted + 24 proton + 24 UDP in the cytosol. Anteisoheptadecanoyl-lipoteichoic acid synthesis n=24 linked glucose substituted, no gene assigned.
- Anteisoheptadecanoyllipoteichoic acid (n=24), linked, unsubstituted + 24 D-alanine + 24 ATP => Anteisoheptadecanoyllipoteichoic acid (n=24), linked, D-alanine substituted + 24 AMP + 24 Water + 24 Diphosphate in the cytosol. Anteisoheptadecanoyl-lipoteichoic acid synthesis n=24 unlinked D-alanine substituted, encoded by EFPG_RS07090.
- Anteisoheptadecanoyllipoteichoic acid (n=24), linked, unsubstituted + 24 UDP-N-acetyl-alpha-D-glucosamine(2-) <=> Anteisoheptadecanoyllipoteichoic acid (n=24), linked, N-acetyl-D-glucosamine + 24 proton + 24 UDP in the cytosol. anteisoheptadecanoyl-lipoteichoic acid synthesis (n=24), linked, N-acetylglucosamine substituted (EC 2.7.8.-), encoded by EFPG_RS11165.
- 24 D-alanine + 24 ATP + Myristoyllipoteichoic acid (n=24), linked, unsubstituted => 24 AMP + 24 Water + Myristoyllipoteichoic acid (n=24), linked, D-alanine substituted + 24 Diphosphate in the cytosol. Myristoyl-lipoteichoic acid synthesis n=24 unlinked D-alanine substituted, encoded by EFPG_RS07090.
- 24 D-alanine + 24 ATP + Palmitoyllipoteichoic acid (n=24), linked, unsubstituted => 24 AMP + 24 Water + Palmitoyllipoteichoic acid (n=24), linked, D-alanine substituted + 24 Diphosphate in the cytosol. Palmitoyl-lipoteichoic acid synthesis n=24 unlinked D-alanine substituted, encoded by EFPG_RS07090.
- Anteisopentadecanoyllipoteichoic acid (n=24), linked, unsubstituted + 24 D-alanine + 24 ATP => Anteisopentadecanoyllipoteichoic acid (n=24), linked, D-alanine substituted + 24 AMP + 24 Water + 24 Diphosphate in the cytosol. Anteisopentadecanoyl-lipoteichoic acid synthesis n=24 unlinked D-alanine substituted, encoded by EFPG_RS07090.
- 24 D-alanine + 24 ATP + Isotetradecanoyllipoteichoic acid (n=24), linked, unsubstituted => 24 AMP + 24 Water + Isotetradecanoyllipoteichoic acid (n=24), linked, D-alanine substituted + 24 Diphosphate in the cytosol. Isotetradecanoyl-lipoteichoic acid synthesis n=24 unlinked D-alanine substituted, encoded by EFPG_RS07090.
- 24 D-alanine + 24 ATP + Isopentadecanoyllipoteichoic acid (n=24), linked, unsubstituted => 24 AMP + 24 Water + Isopentadecanoyllipoteichoic acid (n=24), linked, D-alanine substituted + 24 Diphosphate in the cytosol. Isopentadecanoyl-lipoteichoic acid synthesis n=24 unlinked D-alanine substituted, encoded by EFPG_RS07090.
- 24 D-alanine + 24 ATP + Isohexadecanoyllipoteichoic acid (n=24), linked, unsubstituted => 24 AMP + 24 Water + Isohexadecanoyllipoteichoic acid (n=24), linked, D-alanine substituted + 24 Diphosphate in the cytosol. Isohexadecanoyl-lipoteichoic acid synthesis n=24 unlinked D-alanine substituted, encoded by EFPG_RS07090.
- Myristoyllipoteichoic acid (n=24), linked, unsubstituted + 24 UDP-N-acetyl-alpha-D-glucosamine(2-) <=> 24 proton + Myristoyllipoteichoic acid (n=24), linked, N-acetyl-D-glucosamine + 24 UDP in the cytosol. myristoyl-lipoteichoic acid synthesis (n=24), linked, N-acetylglucosamine substituted (EC 2.7.8.-), encoded by EFPG_RS11165.
- Palmitoyllipoteichoic acid (n=24), linked, unsubstituted + 24 UDP-N-acetyl-alpha-D-glucosamine(2-) <=> 24 proton + Palmitoyllipoteichoic acid (n=24), linked, N-acetyl-D-glucosamine + 24 UDP in the cytosol. palmitoyl-lipoteichoic acid synthesis (n=24), linked, N-acetylglucosamine substituted (EC 2.7.8.-), encoded by EFPG_RS11165.
- Anteisopentadecanoyllipoteichoic acid (n=24), linked, unsubstituted + 24 UDP-N-acetyl-alpha-D-glucosamine(2-) <=> Anteisopentadecanoyllipoteichoic acid (n=24), linked, N-acetyl-D-glucosamine + 24 proton + 24 UDP in the cytosol. anteisopentadecanoyl-lipoteichoic acid synthesis (n=24), linked, N-acetylglucosamine substituted (EC 2.7.8.-), encoded by EFPG_RS11165.
- Isotetradecanoyllipoteichoic acid (n=24), linked, unsubstituted + 24 UDP-N-acetyl-alpha-D-glucosamine(2-) <=> 24 proton + Isotetradecanoyllipoteichoic acid (n=24), linked, N-acetyl-D-glucosamine + 24 UDP in the cytosol. isotetradecanoyl-lipoteichoic acid synthesis (n=24), linked, N-acetylglucosamine substituted (EC 2.7.8.-), encoded by EFPG_RS11165.
- Isopentadecanoyllipoteichoic acid (n=24), linked, unsubstituted + 24 UDP-N-acetyl-alpha-D-glucosamine(2-) <=> 24 proton + Isopentadecanoyllipoteichoic acid (n=24), linked, N-acetyl-D-glucosamine + 24 UDP in the cytosol. isopentadecanoyl-lipoteichoic acid synthesis (n=24), linked, N-acetylglucosamine substituted (EC 2.7.8.-), encoded by EFPG_RS11165.
- Isohexadecanoyllipoteichoic acid (n=24), linked, unsubstituted + 24 UDP-N-acetyl-alpha-D-glucosamine(2-) <=> 24 proton + Isohexadecanoyllipoteichoic acid (n=24), linked, N-acetyl-D-glucosamine + 24 UDP in the cytosol. isohexadecanoyl-lipoteichoic acid synthesis (n=24), linked, N-acetylglucosamine substituted (EC 2.7.8.-), encoded by EFPG_RS11165.
- proton + Nicotinamide adenine dinucleotide phosphate - reduced + UDP-N-acetyl-3-O-(1-carboxyvinyl)-D-glucosamine => Nicotinamide adenine dinucleotide phosphate + UDP-N-acetylmuramate in the cytosol. UDP-N-acetylenolpyruvoylglucosamine reductase (EC 1.1.1.158), encoded by EFPG_RS06750 or murB.
- L-alanine + ATP + UDP-N-acetylmuramate => ADP + proton + hydrogenphosphate + UDP-N-acetylmuramoyl-L-alanine in the cytosol. UDP-N-acetylmuramoyl-L-alanine synthetase (EC 6.3.2.8), encoded by EFPG_RS02565.
- ATP + D-Glutamate + UDP-N-acetylmuramoyl-L-alanine => ADP + proton + hydrogenphosphate + UDP-N-acetylmuramoyl-L-alanyl-D-glutamate in the cytosol. UDP-N-acetylmuramoyl-L-alanyl-D-glutamate synthetase (EC 6.3.2.9), encoded by EFPG_RS07290 or murD.
- ATP + L-lysine + UDP-N-acetylmuramoyl-L-alanyl-D-glutamate <=> ADP + proton + hydrogenphosphate + UDP-N-acetylmuramoyl-L-alanyl-alpha-D-glutamyl-L-lysine in the cytosol. UDP-N-acetylmuramoyl-L-alanyl-D-glutamate:L-lysine ligase, encoded by EFPG_RS03255 or E6A31_RS08000.
- meso-2,6-Diaminoheptanedioate + ATP + UDP-N-acetylmuramoyl-L-alanyl-D-glutamate => ADP + proton + hydrogenphosphate + UDP-N-acetylmuramoyl-L-alanyl-D-gamma-glutamyl-meso-2,6-diaminopimelate in the cytosol. UDP-N-acetylmuramoyl-L-alanyl-D-glutamyl-meso-2,6-diaminopimelate synthetase (EC 6.3.2.13), encoded by E6A31_RS09935.
- D-Alanyl-D-alanine + ATP + UDP-N-acetylmuramoyl-L-alanyl-D-gamma-glutamyl-meso-2,6-diaminopimelate => ADP + proton + hydrogenphosphate + UDP-N-acetylmuramoyl-L-alanyl-D-glutamyl-meso-2,6-diaminopimeloyl-D-alanyl-D-alanine in the cytosol. UDP-N-acetylmuramoyl-L-alanyl-D-glutamyl-meso-2,6-diaminopimeloyl-D-alanyl-D-alanine synthetase (EC 6.3.2.15), encoded by WP_002304063.1.
- proton + Nicotinamide adenine dinucleotide - reduced + UDP-N-acetyl-3-O-(1-carboxyvinyl)-D-glucosamine => Nicotinamide adenine dinucleotide + UDP-N-acetylmuramate in the cytosol. UDP-N-acetylmuramate:NADP+ oxidoreductase, encoded by murB.
- Farnesyl diphosphate + 8 Isopentenyl diphosphate => 8 Diphosphate + Undecaprenyl diphosphate in the cytosol. Undecaprenyl diphosphate synthase (EC 2.5.1.31), encoded by EFPG_RS03115.